Fatty acid elongation in Vibrio campbellii ATCC BAA-1116
Subsystem of KBase model GCF_000017705.1, a genome-scale metabolic model of Vibrio campbellii ATCC BAA-1116. It holds 18 reactions and 9 genes.
The model file names no subsystems; reactions are grouped by the subsystem or pathway that their identifiers have in BiGG, VMH, KEGG or MetaCyc, so a group may be only a fragment of its pathway.

1. (S)-3-Hydroxyhexadecanoyl-CoA:NAD+ oxidoreductase (rxn03239_c0), EC 1.1.1.211, 1.1.1.35
   NAD + (S)-3-Hydroxyhexadecanoyl-CoA <=> NADH + H+ + 3-Oxopalmitoyl-CoA  (cytosol)
   Genes: VIBHAR_RS20685 and VIBHAR_RS02160 and VIBHAR_RS20690 and VIBHAR_RS14555
   KEGG R04737

2. myristoyl-CoA:acetylCoA C-myristoyltransferase (rxn02804_c0), EC 2.3.1.155, 2.3.1.16
   Acetyl-CoA + Myristoyl-CoA <=> CoA + 3-Oxopalmitoyl-CoA  (cytosol)
   Genes: VIBHAR_RS20670 or (VIBHAR_RS14560 and VIBHAR_RS02155 and VIBHAR_RS07670)
   KEGG R03991

3. Hexanoyl-CoA:acetyl-CoA C-acyltransferase (rxn03248_c0), EC 2.3.1.16
   Acetyl-CoA + Hexanoyl-CoA <=> CoA + 3-Oxooctanoyl-CoA  (cytosol)
   Genes: VIBHAR_RS20670 or (VIBHAR_RS14560 and VIBHAR_RS02155 and VIBHAR_RS07670)
   KEGG R04747

4. (S)-Hydroxyoctanoyl-CoA:NAD+ oxidoreductase (rxn03246_c0), EC 1.1.1.211, 1.1.1.35
   NAD + (S)-Hydroxyoctanoyl-CoA <=> NADH + H+ + 3-Oxooctanoyl-CoA  (cytosol)
   Genes: VIBHAR_RS02160 and VIBHAR_RS14555 and VIBHAR_RS20690 and VIBHAR_RS20685
   KEGG R04745

5. (S)-Hydroxydecanoyl-CoA hydro-lyase (rxn03245_c0), EC 4.2.1.17, 4.2.1.74
   (S)-Hydroxydecanoyl-CoA <=> H2O + (2E)-Decenoyl-CoA  (cytosol)
   Genes: VIBHAR_RS02160 and VIBHAR_RS14555
   KEGG R04744

6. (S)-3-Hydroxydodecanoyl-CoA hydro-lyase (rxn02911_c0), EC 4.2.1.17, 4.2.1.74
   (S)-3-Hydroxydodecanoyl-CoA <=> H2O + (2E)-Dodecenoyl-CoA  (cytosol)
   Genes: VIBHAR_RS02160 and VIBHAR_RS14555
   KEGG R04170

7. (S)-3-Hydroxytetradecanoyl-CoA:NAD+ oxidoreductase (rxn06777_c0), EC 1.1.1.211, 1.1.1.35
   NAD + (S)-3-Hydroxytetradecanoyl-CoA <=> NADH + H+ + 3-Oxotetradecanoyl-CoA  (cytosol)
   Genes: VIBHAR_RS20685 and VIBHAR_RS02160 and VIBHAR_RS20690 and VIBHAR_RS14555
   KEGG R04739

8. Lauroyl-CoA:acetyl-CoA C-acyltransferase (rxn06510_c0), EC 2.3.1.16
   Acetyl-CoA + Lauroyl-CoA <=> CoA + 3-Oxotetradecanoyl-CoA  (cytosol)
   Genes: VIBHAR_RS20670 or (VIBHAR_RS14560 and VIBHAR_RS02155 and VIBHAR_RS07670)
   KEGG R03858

9. (S)-3-Hydroxyhexadecanoyl-CoA hydro-lyase (rxn03240_c0), EC 4.2.1.17, 4.2.1.74
   (S)-3-Hydroxyhexadecanoyl-CoA <=> H2O + (2E)-Hexadecenoyl-CoA  (cytosol)
   Genes: VIBHAR_RS02160 and VIBHAR_RS14555
   KEGG R04738

10. (S)-Hydroxydecanoyl-CoA:NAD+ oxidoreductase (rxn03244_c0), EC 1.1.1.211, 1.1.1.35
   NAD + (S)-Hydroxydecanoyl-CoA <=> NADH + H+ + 3-Oxodecanoyl-CoA  (cytosol)
   Genes: VIBHAR_RS20685 and VIBHAR_RS02160 and VIBHAR_RS20690 and VIBHAR_RS14555
   KEGG R04743

11. Octanoyl-CoA:acetyl-CoA C-acyltransferase (rxn02680_c0), EC 2.3.1.16
   Acetyl-CoA + Octanoyl-CoA <=> CoA + 3-Oxodecanoyl-CoA  (cytosol)
   Genes: VIBHAR_RS20670 or (VIBHAR_RS14560 and VIBHAR_RS02155 and VIBHAR_RS07670)
   KEGG R03778

12. (S)-Hydroxyoctanoyl-CoA hydro-lyase (rxn03247_c0), EC 4.2.1.17, 4.2.1.74
   (S)-Hydroxyoctanoyl-CoA <=> H2O + (2E)-Octenoyl-CoA  (cytosol)
   Genes: VIBHAR_RS02160 and VIBHAR_RS14555
   KEGG R04746

13. Decanoyl-CoA:acetyl-CoA C-acyltransferase (rxn03243_c0), EC 2.3.1.16
   Acetyl-CoA + Decanoyl-CoA <=> CoA + 3-Oxododecanoyl-CoA  (cytosol)
   Genes: VIBHAR_RS20670 or (VIBHAR_RS14560 and VIBHAR_RS02155 and VIBHAR_RS07670)
   KEGG R04742

14. (S)-3-Hydroxydodecanoyl-CoA:NAD+ oxidoreductase (rxn03242_c0), EC 1.1.1.211, 1.1.1.35
   NAD + (S)-3-Hydroxydodecanoyl-CoA <=> NADH + H+ + 3-Oxododecanoyl-CoA  (cytosol)
   Genes: VIBHAR_RS20685 and VIBHAR_RS02160 and VIBHAR_RS20690 and VIBHAR_RS14555
   KEGG R04741

15. (S)-Hydroxyhexanoyl-CoA:NAD+ oxidoreductase (rxn03249_c0), EC 1.1.1.211, 1.1.1.35
   NAD + (S)-Hydroxyhexanoyl-CoA <=> NADH + H+ + 3-Oxohexanoyl-CoA  (cytosol)
   Genes: VIBHAR_RS02160 and VIBHAR_RS14555 and VIBHAR_RS20690 and VIBHAR_RS20685
   KEGG R04748

16. butanoyl-CoA:acetyl-CoA C-butanoyltransferase (rxn00874_c0), EC 2.3.1.16, 2.3.1.9
   Acetyl-CoA + Butyryl-CoA <=> CoA + 3-Oxohexanoyl-CoA  (cytosol)
   Genes: VIBHAR_RS20670 or (VIBHAR_RS14560 and VIBHAR_RS02155 and VIBHAR_RS07670) or (VIBHAR_RS20205 and VIBHAR_RS02155 and VIBHAR_RS07670 and VIBHAR_RS14560)
   KEGG R01177

17. (S)-3-Hydroxytetradecanoyl-CoA hydro-lyase (rxn03241_c0), EC 4.2.1.17, 4.2.1.74
   (S)-3-Hydroxytetradecanoyl-CoA <=> H2O + (2E)-Tetradecenoyl-CoA  (cytosol)
   Genes: VIBHAR_RS02160 and VIBHAR_RS14555
   KEGG R04740

18. (S)-Hydroxyhexanoyl-CoA hydro-lyase (rxn03250_c0), EC 4.2.1.-, 4.2.1.17, 4.2.1.74
   (S)-Hydroxyhexanoyl-CoA => H2O + (2E)-Hexenoyl-CoA  (cytosol)
   KEGG R04749